147645.106 (emmamglass/ProbioticsAndWomensHealth): Thiamine metabolism
Organism: Paracoccus yeei
12 reactions and 21 genes.
The model file names no subsystems; reactions are grouped by the subsystem or pathway that their identifiers have in BiGG, VMH, KEGG or MetaCyc, so a group may be only a fragment of its pathway.
Identifiers like pmut:DPM13_08130 are KEGG genes, often of other species, which seem to stand in for this genome's matching genes.

reaction | equation | compartment | EC | gene rule | PMID
Thiamin Hydrolase | Toxopyrimidine + 4-Methyl-5--2-hydroxyethyl-thiazole => Thiamin + H2O | cytosol | 3.5.99.2 | pmut:DPM13_08130 or pye:A6J80_02575 | -
Thiamine Pyrophosphokinase | ATP + Thiamin <=> AMP + TPP + H+ | cytosol | 2.7.6.2 | pye:A6J80_14895 | -
Thiamin Diphosphate Phosphohydrolase | H2O + TPP <=> Phosphate + H+ + Thiamine phosphate | cytosol | 3.6.1.15 | lvs:LOKVESSMR4R_00126 or psuu:Psuf_007680 | -
Tmp-Ppase | 4-Methyl-5--2-phosphoethyl-thiazole + 4-Amino-2-methyl-5-diphosphomethylpyrimidine + H+ <=> Thiamine phosphate + PPi | cytosol | 2.5.1.3 | pye:A6J80_09945 or pye:A6J80_18665 | -
Rxnqt-4191.D | H2O + Thiamine phosphate => Phosphate + H+ + Thiamin | cytosol | 3.1.3.-, 3.1.3.100, 3.1.3.2 | pye:A6J80_14810 or lvs:LOKVESSMR4R_00126 or bme:BMEII0655 or bba:Bd3653 or psuu:Psuf_007680 or llm:llmg_1854 | -
ATP:thiamine phosphotransferase | ADP + Thiamine phosphate => ATP + Thiamin | cytosol | 2.7.1.89 | mict:FIU95_11690 | -
ATP:thiamin-phosphate phosphotransferase | ATP + Thiamine phosphate => ADP + TPP | cytosol | 2.7.4.16 | pnp:IJ22_50390 or dvn:HQ394_00345 | -
glycine oxidase | Glycine => Iminoglycine + 2 H+ | cytosol | 1.4.3.19 | pye:A6J80_09960 or pmut:DPM13_10420 or rhi:NGR_b02920 | -
1-Deoxy-D-Xylulose-5-Phosphate Synthase | Pyruvate + H+ + Glyceraldehyde3-phosphate => CO2 + 1-deoxy-D-xylulose5-phosphate | cytosol | 2.2.1.7 | pye:A6J80_08305 | -
Hydroxyethylthiazole Kinase | ATP + 4-Methyl-5--2-hydroxyethyl-thiazole <=> ADP + H+ + 4-Methyl-5--2-phosphoethyl-thiazole | cytosol | 2.7.1.50 | bmet:BMMGA3_07545 | -
Hydroxymethylpyrimidine Kinase (Phosphorylating) | ATP + Toxopyrimidine <=> ADP + H+ + 4-Amino-5-phosphomethyl-2-methylpyrimidine | cytosol | 2.7.1.49 | pye:A6J80_09965 or pdt:Prede_1751 | -
Hydroxymethylpyrimidine Phosphokinase | 4-Amino-5-phosphomethyl-2-methylpyrimidine + ATP <=> ADP + 4-Amino-2-methyl-5-diphosphomethylpyrimidine | cytosol | 2.7.4.7 | pye:A6J80_09965 or pdt:Prede_1751 | -

Genes: pye:A6J80_09945, pye:A6J80_18665, pmut:DPM13_08130, pye:A6J80_02575, pye:A6J80_14810, lvs:LOKVESSMR4R_00126, bme:BMEII0655, bba:Bd3653, psuu:Psuf_007680, llm:llmg_1854, pye:A6J80_09960, pmut:DPM13_10420, rhi:NGR_b02920, mict:FIU95_11690, pye:A6J80_08305, bmet:BMMGA3_07545, pnp:IJ22_50390, dvn:HQ394_00345, pye:A6J80_14895, pye:A6J80_09965, pdt:Prede_1751